A KEGG organism pathway
Organism: Bifidobacterium animalis subsp. lactis BB-12 (Prokaryotes > Bacteria > Actinomycetota > Bifidobacterium)
Projected from a reference pathway through KEGG orthologs, so not all of it need apply to this organism.

Reactions
1D-myo-Inositol 3-phosphate => myo-Inositol. 1D-myo-Inositol 3-phosphate + H2O <=> myo-Inositol + Orthophosphate (R01187, EC 3.1.3.25). Catalysed by myo-inositol-1(or 4)-monophosphatase: BIF_01342.
Inositol 1-phosphate => myo-Inositol. Inositol 1-phosphate + H2O <=> myo-Inositol + Orthophosphate (R01185, EC 3.1.3.25). Catalysed by myo-inositol-1(or 4)-monophosphatase: BIF_01342.
Glycerone phosphate => D-Glyceraldehyde 3-phosphate. D-Glyceraldehyde 3-phosphate <=> Glycerone phosphate (R01015, EC 5.3.1.1). Catalysed by triosephosphate isomerase (TIM): BIF_01901.
1D-myo-Inositol 3-phosphate => 1-Phosphatidyl-1D-myo-inositol 3-phosphate. 1D-myo-Inositol 3-phosphate + CDP-diacylglycerol <=> 1-Phosphatidyl-1D-myo-inositol 3-phosphate + CMP (R13328, EC 2.7.8.-). Catalysed by phosphatidylinositol phosphate synthase: BIF_01830.
myo-Inositol 4-phosphate => myo-Inositol. myo-Inositol 4-phosphate + H2O <=> myo-Inositol + Orthophosphate (R01186, EC 3.1.3.25). Catalysed by myo-inositol-1(or 4)-monophosphatase: BIF_01342.
D-Glucose 6-phosphate <=> 1D-myo-Inositol 3-phosphate (R07324, EC 5.5.1.4). Catalysed by myo-inositol-1-phosphate synthase: BIF_00908.

This pathway is Inositol phosphate metabolism - Bifidobacterium animalis subsp. lactis BB-12.
KEGG pathway bbb00562
Class: Metabolism > Carbohydrate metabolism
